Benzoate degradation in Actinoplanes friuliensis DSM 7358
Subsystem of KBase model GCF_000494755.1, a genome-scale metabolic model of Actinoplanes friuliensis DSM 7358. It holds 5 reactions and 12 genes.
The model file names no subsystems; reactions are grouped by the subsystem or pathway that their identifiers have in BiGG, VMH, KEGG or MetaCyc, so a group may be only a fragment of its pathway.

1. (S)-3-Hydroxybutanoyl-CoA:NADP+ oxidoreductase (rxn01452_c0), EC 1.1.1.157
   NADP + (S)-3-Hydroxybutyryl-CoA <-> NADPH + H+ + Acetoacetyl-CoA  (cytosol)
   Genes: AFR_RS37485

2. Protocatechuate:oxygen 3,4-oxidoreductase (decyclizing) (rxn01192_c0), EC 1.13.11.3
   O2 + Protocatechuate -> 2 H+ + 3-Carboxy-cis,cis-muconate  (cytosol)
   Genes: AFR_RS19450 or AFR_RS19455

3. 2-Carboxy-2,5-dihydro-5-oxofuran-2-acetate lyase (decyclizing) (rxn02369_c0), EC 5.5.1.2
   4-Carboxymuconolactone <-> H+ + 3-Carboxy-cis,cis-muconate  (cytosol)
   Genes: AFR_RS19445

4. 4-Carboxymuconolactone carboxy-lyase (rxn02483_c0), EC 4.1.1.44
   H+ + 4-Carboxymuconolactone -> CO2 + 3-oxoadipate-enol-lactone  (cytosol)
   Genes: AFR_RS19435 and AFR_RS15795

5. 4-Carboxymethylbut-3-en-4-olide enol-lactonohydrolase (rxn02144_c0), EC 3.1.1.24
   H2O + 3-oxoadipate-enol-lactone -> H+ + 3-Oxoadipate  (cytosol)
   Genes: AFR_RS19440 and AFR_RS32390 and AFR_RS06715 and AFR_RS18705 and AFR_RS39940 and AFR_RS13020